blankName (JBiaggi/GECKO): Terpenoid backbone biosynthesis
Organism: Yarrowia lipolytica CLIB122
55 reactions and 9 genes.

1. cis-prenyltransferase step 01
   farnesyl diphosphate [lipid particle] + isopentenyl diphosphate [lipid particle] + 1.31673 prot_Q6CBH1 [cytoplasm] → diphosphate [lipid particle] + geranylgeranyl diphosphate [lipid particle]
   Genes: YALI0C18799g

2. cis-prenyltransferase step 02
   isopentenyl diphosphate [lipid particle] + geranylgeranyl diphosphate [lipid particle] + 1.31673 prot_Q6CBH1 [cytoplasm] → diphosphate [lipid particle] + pentaprenyl diphosphate [lipid particle]
   Genes: YALI0C18799g

3. cis-prenyltransferase step 03
   isopentenyl diphosphate [lipid particle] + pentaprenyl diphosphate [lipid particle] + 1.31673 prot_Q6CBH1 [cytoplasm] → diphosphate [lipid particle] + hexaprenyl diphosphate [lipid particle]
   Genes: YALI0C18799g

4. cis-prenyltransferase step 04
   isopentenyl diphosphate [lipid particle] + hexaprenyl diphosphate [lipid particle] + 1.31673 prot_Q6CBH1 [cytoplasm] → diphosphate [lipid particle] + heptaprenyl diphosphate [lipid particle]
   Genes: YALI0C18799g

5. cis-prenyltransferase step 05
   isopentenyl diphosphate [lipid particle] + heptaprenyl diphosphate [lipid particle] + 1.31673 prot_Q6CBH1 [cytoplasm] → diphosphate [lipid particle] + octaprenyl diphosphate [lipid particle]
   Genes: YALI0C18799g

6. cis-prenyltransferase step 06
   isopentenyl diphosphate [lipid particle] + octaprenyl diphosphate [lipid particle] + 1.31673 prot_Q6CBH1 [cytoplasm] → diphosphate [lipid particle] + nonaprenyl diphosphate [lipid particle]
   Genes: YALI0C18799g

7. cis-prenyltransferase step 07
   isopentenyl diphosphate [lipid particle] + nonaprenyl diphosphate [lipid particle] + 1.31673 prot_Q6CBH1 [cytoplasm] → diphosphate [lipid particle] + decaprenyl diphosphate [lipid particle]
   Genes: YALI0C18799g

8. cis-prenyltransferase step 08
   isopentenyl diphosphate [lipid particle] + decaprenyl diphosphate [lipid particle] + 1.31673 prot_Q6CBH1 [cytoplasm] → diphosphate [lipid particle] + undecaprenyl diphosphate [lipid particle]
   Genes: YALI0C18799g

9. cis-prenyltransferase step 09
   isopentenyl diphosphate [lipid particle] + undecaprenyl diphosphate [lipid particle] + 1.31673 prot_Q6CBH1 [cytoplasm] → diphosphate [lipid particle] + dodecaprenyl diphosphate [lipid particle]
   Genes: YALI0C18799g

10. cis-prenyltransferase step 10
   isopentenyl diphosphate [lipid particle] + dodecaprenyl diphosphate [lipid particle] + 1.31673 prot_Q6CBH1 [cytoplasm] → diphosphate [lipid particle] + tridecaprenyl diphosphate [lipid particle]
   Genes: YALI0C18799g

11. cis-prenyltransferase step 11
   isopentenyl diphosphate [lipid particle] + tridecaprenyl diphosphate [lipid particle] + 1.31673 prot_Q6CBH1 [cytoplasm] → diphosphate [lipid particle] + tetradecaprenyl diphosphate [lipid particle]
   Genes: YALI0C18799g

12. cis-prenyltransferase step 12
   isopentenyl diphosphate [lipid particle] + tetradecaprenyl diphosphate [lipid particle] + 1.31673 prot_Q6CBH1 [cytoplasm] → diphosphate [lipid particle] + pentadecaprenyl diphosphate [lipid particle]
   Genes: YALI0C18799g

13. cis-prenyltransferase step 13
   isopentenyl diphosphate [lipid particle] + pentadecaprenyl diphosphate [lipid particle] + 1.31673 prot_Q6CBH1 [cytoplasm] → diphosphate [lipid particle] + hexadecaprenyl diphosphate [lipid particle]
   Genes: YALI0C18799g

14. cis-prenyltransferase step 14
   isopentenyl diphosphate [lipid particle] + hexadecaprenyl diphosphate [lipid particle] + 1.31673 prot_Q6CBH1 [cytoplasm] → diphosphate [lipid particle] + heptadecaprenyl diphosphate [lipid particle]
   Genes: YALI0C18799g

15. cis-prenyltransferase step 14 (reversible)
   diphosphate [lipid particle] + heptadecaprenyl diphosphate [lipid particle] + 9.76195 prot_Q6CBH1 [cytoplasm] → isopentenyl diphosphate [lipid particle] + hexadecaprenyl diphosphate [lipid particle]
   Genes: YALI0C18799g

16. cis-prenyltransferase step 01
   farnesyl diphosphate [lipid particle] + isopentenyl diphosphate [lipid particle] + 12.8585 prot_Q6C8R7 [cytoplasm] → diphosphate [lipid particle] + geranylgeranyl diphosphate [lipid particle]
   Genes: YALI0D17556g

17. cis-prenyltransferase step 02
   isopentenyl diphosphate [lipid particle] + geranylgeranyl diphosphate [lipid particle] + 12.8585 prot_Q6C8R7 [cytoplasm] → diphosphate [lipid particle] + pentaprenyl diphosphate [lipid particle]
   Genes: YALI0D17556g

18. cis-prenyltransferase step 03
   isopentenyl diphosphate [lipid particle] + pentaprenyl diphosphate [lipid particle] + 12.7366 prot_Q6C8R7 [cytoplasm] → diphosphate [lipid particle] + hexaprenyl diphosphate [lipid particle]
   Genes: YALI0D17556g

19. cis-prenyltransferase step 04
   isopentenyl diphosphate [lipid particle] + hexaprenyl diphosphate [lipid particle] + 11.9159 prot_Q6C8R7 [cytoplasm] → diphosphate [lipid particle] + heptaprenyl diphosphate [lipid particle]
   Genes: YALI0D17556g

20. cis-prenyltransferase step 05
   isopentenyl diphosphate [lipid particle] + heptaprenyl diphosphate [lipid particle] + 11.6799 prot_Q6C8R7 [cytoplasm] → diphosphate [lipid particle] + octaprenyl diphosphate [lipid particle]
   Genes: YALI0D17556g

21. cis-prenyltransferase step 06
   isopentenyl diphosphate [lipid particle] + octaprenyl diphosphate [lipid particle] + 11.499 prot_Q6C8R7 [cytoplasm] → diphosphate [lipid particle] + nonaprenyl diphosphate [lipid particle]
   Genes: YALI0D17556g

22. cis-prenyltransferase step 07
   isopentenyl diphosphate [lipid particle] + nonaprenyl diphosphate [lipid particle] + 11.3563 prot_Q6C8R7 [cytoplasm] → diphosphate [lipid particle] + decaprenyl diphosphate [lipid particle]
   Genes: YALI0D17556g

23. cis-prenyltransferase step 08
   isopentenyl diphosphate [lipid particle] + decaprenyl diphosphate [lipid particle] + 11.242 prot_Q6C8R7 [cytoplasm] → diphosphate [lipid particle] + undecaprenyl diphosphate [lipid particle]
   Genes: YALI0D17556g

24. cis-prenyltransferase step 09
   isopentenyl diphosphate [lipid particle] + undecaprenyl diphosphate [lipid particle] + 11.1464 prot_Q6C8R7 [cytoplasm] → diphosphate [lipid particle] + dodecaprenyl diphosphate [lipid particle]
   Genes: YALI0D17556g

25. cis-prenyltransferase step 10
   isopentenyl diphosphate [lipid particle] + dodecaprenyl diphosphate [lipid particle] + 11.0662 prot_Q6C8R7 [cytoplasm] → diphosphate [lipid particle] + tridecaprenyl diphosphate [lipid particle]
   Genes: YALI0D17556g

26. cis-prenyltransferase step 11
   isopentenyl diphosphate [lipid particle] + tridecaprenyl diphosphate [lipid particle] + 10.9986 prot_Q6C8R7 [cytoplasm] → diphosphate [lipid particle] + tetradecaprenyl diphosphate [lipid particle]
   Genes: YALI0D17556g

27. cis-prenyltransferase step 12
   isopentenyl diphosphate [lipid particle] + tetradecaprenyl diphosphate [lipid particle] + 10.9396 prot_Q6C8R7 [cytoplasm] → diphosphate [lipid particle] + pentadecaprenyl diphosphate [lipid particle]
   Genes: YALI0D17556g

28. cis-prenyltransferase step 13
   isopentenyl diphosphate [lipid particle] + pentadecaprenyl diphosphate [lipid particle] + 10.8891 prot_Q6C8R7 [cytoplasm] → diphosphate [lipid particle] + hexadecaprenyl diphosphate [lipid particle]
   Genes: YALI0D17556g

29. cis-prenyltransferase step 14
   isopentenyl diphosphate [lipid particle] + hexadecaprenyl diphosphate [lipid particle] + 10.8446 prot_Q6C8R7 [cytoplasm] → diphosphate [lipid particle] + heptadecaprenyl diphosphate [lipid particle]
   Genes: YALI0D17556g

30. cis-prenyltransferase step 14 (reversible)
   diphosphate [lipid particle] + heptadecaprenyl diphosphate [lipid particle] + 10.8049 prot_Q6C8R7 [cytoplasm] → isopentenyl diphosphate [lipid particle] + hexadecaprenyl diphosphate [lipid particle]
   Genes: YALI0D17556g

31. cis-prenyltransferase step 15
   isopentenyl diphosphate [lipid particle] + heptadecaprenyl diphosphate [lipid particle] + 1.31673 prot_Q6CBH1 [cytoplasm] → diphosphate [lipid particle] + octadecaprenyl diphosphate [lipid particle]
   Genes: YALI0C18799g

32. cis-prenyltransferase step 15 (reversible)
   diphosphate [lipid particle] + octadecaprenyl diphosphate [lipid particle] + 9.60402 prot_Q6CBH1 [cytoplasm] → isopentenyl diphosphate [lipid particle] + heptadecaprenyl diphosphate [lipid particle]
   Genes: YALI0C18799g

33. cis-prenyltransferase step 15
   isopentenyl diphosphate [lipid particle] + heptadecaprenyl diphosphate [lipid particle] + 10.8049 prot_Q6C8R7 [cytoplasm] → diphosphate [lipid particle] + octadecaprenyl diphosphate [lipid particle]
   Genes: YALI0D17556g

34. cis-prenyltransferase step 15 (reversible)
   diphosphate [lipid particle] + octadecaprenyl diphosphate [lipid particle] + 10.7698 prot_Q6C8R7 [cytoplasm] → isopentenyl diphosphate [lipid particle] + heptadecaprenyl diphosphate [lipid particle]
   Genes: YALI0D17556g

35. cis-prenyltransferase step 16
   isopentenyl diphosphate [lipid particle] + octadecaprenyl diphosphate [lipid particle] + 1.31673 prot_Q6CBH1 [cytoplasm] → diphosphate [lipid particle] + nonadecaprenyl diphosphate [lipid particle]
   Genes: YALI0C18799g

36. cis-prenyltransferase step 17
   isopentenyl diphosphate [lipid particle] + nonadecaprenyl diphosphate [lipid particle] + 1.31673 prot_Q6CBH1 [cytoplasm] → diphosphate [lipid particle] + icosaprenyl diphosphate [lipid particle]
   Genes: YALI0C18799g

37. cis-prenyltransferase step 18
   isopentenyl diphosphate [lipid particle] + icosaprenyl diphosphate [lipid particle] + 1.31673 prot_Q6CBH1 [cytoplasm] → diphosphate [lipid particle] + henicosaprenyl diphosphate [lipid particle]
   Genes: YALI0C18799g

38. cis-prenyltransferase step 19
   isopentenyl diphosphate [lipid particle] + henicosaprenyl diphosphate [lipid particle] + 1.31673 prot_Q6CBH1 [cytoplasm] → diphosphate [lipid particle] + docosaprenyl diphosphate [lipid particle]
   Genes: YALI0C18799g

39. cis-prenyltransferase step 19
   isopentenyl diphosphate [lipid particle] + henicosaprenyl diphosphate [lipid particle] + 10.6831 prot_Q6C8R7 [cytoplasm] → diphosphate [lipid particle] + docosaprenyl diphosphate [lipid particle]
   Genes: YALI0D17556g

40. cis-prenyltransferase step 18
   isopentenyl diphosphate [lipid particle] + icosaprenyl diphosphate [lipid particle] + 10.709 prot_Q6C8R7 [cytoplasm] → diphosphate [lipid particle] + henicosaprenyl diphosphate [lipid particle]
   Genes: YALI0D17556g

41. cis-prenyltransferase step 17
   isopentenyl diphosphate [lipid particle] + nonadecaprenyl diphosphate [lipid particle] + 10.7371 prot_Q6C8R7 [cytoplasm] → diphosphate [lipid particle] + icosaprenyl diphosphate [lipid particle]
   Genes: YALI0D17556g

42. cis-prenyltransferase step 16
   isopentenyl diphosphate [lipid particle] + octadecaprenyl diphosphate [lipid particle] + 10.7698 prot_Q6C8R7 [cytoplasm] → diphosphate [lipid particle] + nonadecaprenyl diphosphate [lipid particle]
   Genes: YALI0D17556g

43. dimethylallyltranstransferase
   isopentenyl diphosphate + prenyl diphosphate + 0.338341 prot_Q6C6W3 → diphosphate + geranyl diphosphate  (cytoplasm)
   Genes: YALI0E05753g

44. geranyltranstransferase
   isopentenyl diphosphate + geranyl diphosphate + 0.40223 prot_Q6C6W3 → diphosphate + farnesyl diphosphate  (cytoplasm)
   Genes: YALI0E05753g

45. farnesyltranstransferase
   isopentenyl diphosphate + farnesyl diphosphate + 9.42323 prot_Q6C8T9 → diphosphate + geranylgeranyl diphosphate  (cytoplasm)
   Genes: YALI0D17050g

46. geranylgeranyltranstransferase
   isopentenyl diphosphate + geranylgeranyl diphosphate + 0.844042 prot_standard → diphosphate + pentaprenyl diphosphate  (cytoplasm)

47. hydroxymethylglutaryl CoA reductase
   2 H+_p+1 + 2 NADPH + 3-hydroxy-3-methylglutaryl-CoA + 2.16969 prot_Q6C704 → 2 NADP(+) + (R)-mevalonate + coenzyme A  (cytoplasm)
   Genes: YALI0E04807g

48. mevalonate kinase (atp)
   ATP + (R)-mevalonate + 0.470945 prot_Q6CEF6 → H+_p+1 + ADP + (R)-5-phosphomevalonic acid  (cytoplasm)
   Genes: YALI0B16038g

49. phosphomevalonate kinase
   ATP + (R)-5-phosphomevalonic acid + 0.185181 prot_Q6C6U3 → ADP + (R)-5-diphosphomevalonic acid  (cytoplasm)
   Genes: YALI0E06193g

50. mevalonate pyrophoshate decarboxylase
   ATP + (R)-5-diphosphomevalonic acid + 0.219716 prot_Q6C2S1 → ADP + phosphate + isopentenyl diphosphate + carbon dioxide  (cytoplasm)
   Genes: YALI0F05632g

51. isopentenyl-diphosphate D-isomerase
   isopentenyl diphosphate + 0.0002822 prot_Q6C2Y8 → prenyl diphosphate  (cytoplasm)
   Genes: YALI0F04015g

52. isopentenyl-diphosphate D-isomerase (reversible)
   prenyl diphosphate + 0.0600101 prot_Q6C2Y8 → isopentenyl diphosphate  (cytoplasm)
   Genes: YALI0F04015g

53. mevalonate kinase (ctp)
   CTP + (R)-mevalonate + 0.392376 prot_Q6CEF6 → H+_p+1 + CDP + (R)-5-phosphomevalonic acid  (cytoplasm)
   Genes: YALI0B16038g

54. mevalonate kinase (gtp)
   GTP + (R)-mevalonate + 0.470945 prot_Q6CEF6 → H+_p+1 + GDP + (R)-5-phosphomevalonic acid  (cytoplasm)
   Genes: YALI0B16038g

55. mevalonate kinase (UTP)
   UTP + (R)-mevalonate + 0.470945 prot_Q6CEF6 → H+_p+1 + UDP + (R)-5-phosphomevalonic acid  (cytoplasm)
   Genes: YALI0B16038g

Genes: YALI0C18799g, YALI0D17556g, YALI0E05753g, YALI0D17050g, YALI0E04807g, YALI0F04015g, YALI0B16038g, YALI0F05632g, YALI0E06193g